A KEGG organism pathway
Organism: Bradyrhizobium canariense (Prokaryotes > Bacteria > Alphaproteobacteria > Bradyrhizobium) (part 7 of 10)
Derived from the reference map by orthology, which does not show that the pathway is active here.

## Further reactions
UDP-2-acetamido-2-deoxy-alpha-D-ribo-hex-3-uluronate <=> UDP-2-acetamido-3-amino-2,3-dideoxy-alpha-D-glucuronate. UDP-2-acetamido-2-deoxy-alpha-D-ribo-hex-3-uluronate + L-Glutamate <=> UDP-2-acetamido-3-amino-2,3-dideoxy-alpha-D-glucuronate + 2-Oxoglutarate (R10141, EC 2.6.1.98). Catalysed by UDP-2-acetamido-2-deoxy-ribo-hexuluronate aminotransferase: BcanWSM471_26245.
1D-myo-Inositol 3-phosphate <=> myo-Inositol. 1D-myo-Inositol 3-phosphate + H2O <=> myo-Inositol + Orthophosphate (R01187, EC 3.1.3.25). Catalysed by myo-inositol-1(or 4)-monophosphatase: BcanWSM471_06390, BcanWSM471_33020.
5-Hydroxy-L-tryptophan <=> Serotonin. 5-Hydroxy-L-tryptophan <=> Serotonin + CO2 (R02701, EC 4.1.1.28). Catalysed by aromatic-L-amino-acid/L-tryptophan decarboxylase: BcanWSM471_25955.
3,4-Dihydroxy-L-phenylalanine <=> Dopamine. 3,4-Dihydroxy-L-phenylalanine <=> Dopamine + CO2 (R02080, EC 4.1.1.28). Catalysed by aromatic-L-amino-acid/L-tryptophan decarboxylase: BcanWSM471_25955.
1-Acyl-sn-glycerol 3-phosphate <=> Phosphatidate. Phosphatidate + CoA <=> 1-Acyl-sn-glycerol 3-phosphate + Acyl-CoA (R02241, EC 2.3.1.51). Catalysed by 1-acyl-sn-glycerol-3-phosphate acyltransferase: BcanWSM471_34080.
1,2-Diacyl-sn-glycerol <=> Triacylglycerol. Triacylglycerol + CoA <=> 1,2-Diacyl-sn-glycerol + Acyl-CoA (R02251, EC 2.3.1.20). Catalysed by wax synthase / diacylglycerol O-acyltransferase: BcanWSM471_13700.
2,5-Dioxopentanoate <=> 2-Oxoglutarate. 2,5-Dioxopentanoate + NADP+ + H2O <=> 2-Oxoglutarate + NADPH + H+ (R00264, EC 1.2.1.3). Catalysed by aldehyde dehydrogenase (NAD+): BcanWSM471_08440, BcanWSM471_13460, BcanWSM471_16340, BcanWSM471_33415.
Prephenate <=> Phenylpyruvate. Prephenate <=> Phenylpyruvate + H2O + CO2 (R01373, EC 4.2.1.51, 4.2.1.91). Catalysed by cyclohexadienyl dehydratase: BcanWSM471_20625; prephenate dehydratase: BcanWSM471_05895.
Phenylpyruvate <=> L-Phenylalanine. L-Phenylalanine + 2-Oxoglutarate <=> Phenylpyruvate + L-Glutamate (R00694, EC 2.6.1.1, 2.6.1.9). Catalysed by aspartate aminotransferase: BcanWSM471_32525; histidinol-phosphate aminotransferase: hisC, BcanWSM471_34060.
Prephenate <=> 3-(4-Hydroxyphenyl)pyruvate. Prephenate + NAD+ <=> 3-(4-Hydroxyphenyl)pyruvate + CO2 + NADH + H+ (R01728, EC 1.3.1.12). Catalysed by cyclohexadieny/prephenate dehydrogenase: BcanWSM471_34065.
L-Arogenate <=> L-Tyrosine. L-Arogenate + NAD+ <=> L-Tyrosine + CO2 + NADH + H+ (R00732, EC 1.3.1.43). Catalysed by cyclohexadieny/prephenate dehydrogenase: BcanWSM471_34065.
Phthalate <=> cis-4,5-Dihydroxycyclohexa-1(6),2-diene-1,2-dicarboxylate. Phthalate + Oxygen + NADH + H+ <=> cis-4,5-Dihydroxycyclohexa-1(6),2-diene-1,2-dicarboxylate + NAD+ (R03630, EC 1.14.12.7). Catalysed by phthalate 4,5-dioxygenase: BcanWSM471_36140.
L-Arogenate <=> L-Phenylalanine. L-Arogenate <=> L-Phenylalanine + H2O + CO2 (R00691, EC 4.2.1.51, 4.2.1.91). Catalysed by cyclohexadienyl dehydratase: BcanWSM471_20625; prephenate dehydratase: BcanWSM471_05895.
UDP-glucuronate <=> UDP-D-xylose. UDP-glucuronate <=> UDP-D-xylose + CO2 (R01384, EC 4.1.1.35). Catalysed by UDP-glucuronate decarboxylase: BcanWSM471_27900.
Methanol <=> Formaldehyde. Methanol + 2 Ferricytochrome cL <=> Formaldehyde + 2 Ferrocytochrome cL + 2 H+ (R01146, EC 1.1.2.10). Catalysed by lanthanide-dependent methanol dehydrogenase: BcanWSM471_27575, BcanWSM471_28005.
Hexadecanoic acid <=> Palmitoyl-CoA. ATP + Hexadecanoic acid + CoA <=> AMP + Palmitoyl-CoA + Diphosphate (R01280, EC 6.2.1.3). Catalysed by long-chain-fatty-acid---CoA ligase: BcanWSM471_05315, pimA (BcanWSM471_05830), BcanWSM471_14045, BcanWSM471_26445, BcanWSM471_34235, BcanWSM471_34480, BcanWSM471_35860.
Ubiquinone + NADH + H+ => Ubiquinol + NAD+. Ubiquinone + NADH + H+ + 4 H+ <=> Ubiquinol + NAD+ + 4 H+ (R11945, EC 7.1.1.2). Catalysed by NADH-quinone oxidoreductase subunit A: BcanWSM471_21980; NADH-quinone oxidoreductase subunit B: BcanWSM471_21975, BcanWSM471_27915; NADH-quinone oxidoreductase subunit C: BcanWSM471_21970; NADH-quinone oxidoreductase subunit D: BcanWSM471_21965; NADH-quinone oxidoreductase subunit E: nuoE (BcanWSM471_21955); NADH-quinone oxidoreductase subunit F: nuoF (BcanWSM471_21945); NADH-quinone oxidoreductase subunit G: nuoG (BcanWSM471_21940); NADH-quinone oxidoreductase subunit H: nuoH (BcanWSM471_21935); NADH-quinone oxidoreductase subunit I: nuoI (BcanWSM471_21930); NADH-quinone oxidoreductase subunit J: BcanWSM471_21925; NADH-quinone oxidoreductase subunit K: nuoK (BcanWSM471_21920); NADH-quinone oxidoreductase subunit L: nuoL (BcanWSM471_21915); NADH-quinone oxidoreductase subunit M: BcanWSM471_21910; NADH-quinone oxidoreductase subunit N: nuoN (BcanWSM471_21905).
D-Ribose 5-phosphate <=> 5-Phospho-alpha-D-ribose 1-diphosphate. ATP + D-Ribose 5-phosphate <=> AMP + 5-Phospho-alpha-D-ribose 1-diphosphate (R01049, EC 2.7.6.1). Catalysed by ribose-phosphate pyrophosphokinase: BcanWSM471_14845, BcanWSM471_32730.
Thiosulfate <=> Sulfate. Thiosulfate + 5 H2O + 8 Ferricytochrome c <=> 2 Sulfate + 8 Ferrocytochrome c + 10 H+ (R10151). Catalysed by L-cysteine S-thiosulfotransferase: soxA (BcanWSM471_13020), soxA (BcanWSM471_35780); L-cysteine S-thiosulfotransferase: soxX (BcanWSM471_13035), soxX (BcanWSM471_35765); S-sulfosulfanyl-L-cysteine sulfohydrolase: soxB (BcanWSM471_35790); sulfane dehydrogenase subunit SoxC: soxC (BcanWSM471_27110), soxC (BcanWSM471_28630); sulfur-oxidizing protein SoxY: BcanWSM471_13030, BcanWSM471_27490, soxY (BcanWSM471_35770); sulfur-oxidizing protein SoxZ: soxZ (BcanWSM471_13025), soxZ (BcanWSM471_35775); S-disulfanyl-L-cysteine oxidoreductase SoxD: BcanWSM471_27105, BcanWSM471_28625.
Hydrogen sulfide <=> Sulfur. Hydrogen sulfide + 2 Ferricytochrome c <=> Sulfur + 2 Ferrocytochrome c + 2 H+ (R09499, EC 1.8.2.3). Catalysed by sulfide dehydrogenase [flavocytochrome c] flavoprotein chain: BcanWSM471_13040.
2-Oxoadipate <=> Glutaryl-CoA. 2-Oxoadipate + CoA + NAD+ <=> Glutaryl-CoA + CO2 + NADH + H+ (R01933, EC 1.2.1.-). Catalysed by dihydrolipoyl dehydrogenase: lpdA; 2-oxoglutarate dehydrogenase E2 component (dihydrolipoamide succinyltransferase): odhB.
3-Dehydroshikimate <=> 3,4-Dihydroxybenzoate. 3-Dehydroshikimate <=> 3,4-Dihydroxybenzoate + H2O (R01627, EC 4.2.1.118). Catalysed by 3-dehydroshikimate dehydratase: BcanWSM471_35560.
6-Deoxy-6-sulfo-D-fructose <=> 6-Deoxy-6-sulfo-D-fructose 1-phosphate. ATP + 6-Deoxy-6-sulfo-D-fructose <=> ADP + 6-Deoxy-6-sulfo-D-fructose 1-phosphate (R10970, EC 2.7.1.184). Catalysed by sulfofructose kinase: BcanWSM471_03425.
Malonyl-[acyl-carrier protein] + Hexadecanoyl-[acp] <=> 3-Oxostearoyl-[acp]. Hexadecanoyl-[acp] + Malonyl-[acyl-carrier protein] <=> 3-Oxostearoyl-[acp] + Acyl-carrier protein + CO2 (R07762, EC 2.3.1.179, 2.3.1.41). Catalysed by 3-oxoacyl-[acyl-carrier-protein] synthase I: fabB; 3-oxoacyl-[acyl-carrier-protein] synthase II: fabF, BcanWSM471_16470, BcanWSM471_16475.
3-Oxostearoyl-[acp] <=> (3R)-3-Hydroxyoctadecanoyl-[acyl-carrier protein]. 3-Oxostearoyl-[acp] + NADPH + H+ <=> (3R)-3-Hydroxyoctadecanoyl-[acyl-carrier protein] + NADP+ (R07763, EC 1.1.1.100). Catalysed by 3-oxoacyl-[acyl-carrier protein] reductase: BcanWSM471_05520, BcanWSM471_05555, BcanWSM471_06265, BcanWSM471_06270, BcanWSM471_13085, fabG, BcanWSM471_24960, BcanWSM471_33800.
(3R)-3-Hydroxyoctadecanoyl-[acyl-carrier protein] <=> (2E)-Octadecenoyl-[acp]. (3R)-3-Hydroxyoctadecanoyl-[acyl-carrier protein] <=> (2E)-Octadecenoyl-[acp] + H2O (R07764, EC 2.3.1.-, 4.2.1.-). Catalysed by 3-hydroxyacyl-[acyl-carrier-protein] dehydratase: BcanWSM471_16480, fabZ.
(2E)-Octadecenoyl-[acp] <=> Octadecanoyl-[acyl-carrier protein]. (2E)-Octadecenoyl-[acp] + NADH + H+ <=> Octadecanoyl-[acyl-carrier protein] + NAD+ (R07765, EC 1.3.1.9). Catalysed by enoyl-[acyl-carrier protein] reductase I: fabI.
Retinol <=> Retinal. Retinol + NAD+ <=> Retinal + NADH + H+ (R02124, EC 1.1.1.1). Catalysed by S-(hydroxymethyl)glutathione dehydrogenase / alcohol dehydrogenase: BcanWSM471_05415, BcanWSM471_27585; alcohol dehydrogenase, propanol-preferring: BcanWSM471_13275, BcanWSM471_17785.
CoA <=> Acyl-carrier protein. CoA + Apo-[acyl-carrier protein] <=> Adenosine 3',5'-bisphosphate + Acyl-carrier protein (R01625, EC 2.7.8.7, 2.7.8.-). Catalysed by holo-[acyl-carrier protein] synthase: acpS (BcanWSM471_22565); 4'-phosphopantetheinyl transferase: BcanWSM471_09360.
Pantetheine 4'-phosphate <=> Dephospho-CoA. Dephospho-CoA + H2O <=> Pantetheine 4'-phosphate + AMP (R03036, EC 3.6.1.9). Catalysed by nucleoside triphosphate diphosphatase: mazG (BcanWSM471_20220).
Acetyl-CoA <=> Malonyl-CoA. Malonyl-CoA <=> Acetyl-CoA + CO2 (R00233, EC 4.1.1.9). Catalysed by malonyl-CoA decarboxylase: BcanWSM471_08685, BcanWSM471_29675.
Butanoyl-CoA <=> Acetoacetyl-CoA. Butanoyl-CoA + Acetoacetate <=> Butanoic acid + Acetoacetyl-CoA (R01365, EC 2.8.3.9). Catalysed by acetate CoA/acetoacetate CoA-transferase alpha subunit: BcanWSM471_19420, BcanWSM471_28085; acetate CoA/acetoacetate CoA-transferase beta subunit: BcanWSM471_19415, BcanWSM471_28090.
Acetoacetyl-CoA <=> Acetoacetate. Succinyl-CoA + Acetoacetate <=> Succinate + Acetoacetyl-CoA (R00410, EC 2.8.3.5). Catalysed by 3-oxoacid CoA-transferase subunit A: BcanWSM471_30915; 3-oxoacid CoA-transferase subunit B: BcanWSM471_30910.
Acetoacetyl-CoA <=> Acetoacetate. ATP + Acetoacetate + CoA <=> AMP + Diphosphate + Acetoacetyl-CoA (R01357, EC 6.2.1.16). Catalysed by acetoacetyl-CoA synthetase: BcanWSM471_20935.
Acetoacetyl-CoA <=> Acetoacetate. Acetoacetyl-CoA + Acetate <=> Acetoacetate + Acetyl-CoA (R01359, EC 2.8.3.8). Catalysed by acetate CoA/acetoacetate CoA-transferase alpha subunit: BcanWSM471_19420, BcanWSM471_28085; acetate CoA/acetoacetate CoA-transferase beta subunit: BcanWSM471_19415, BcanWSM471_28090.
Acetoacetyl-CoA <=> (S)-3-Hydroxybutanoyl-CoA. (S)-3-Hydroxybutanoyl-CoA + NADP+ <=> Acetoacetyl-CoA + NADPH + H+ (R01976, EC 1.1.1.157). Catalysed by 3-hydroxybutyryl-CoA dehydrogenase: BcanWSM471_26935, BcanWSM471_27635, BcanWSM471_34175.
(S)-3-Hydroxybutanoyl-CoA <=> (R)-3-Hydroxybutanoyl-CoA (R03276, EC 5.1.2.3). Catalysed by 3-hydroxyacyl-CoA dehydrogenase / enoyl-CoA hydratase / 3-hydroxybutyryl-CoA epimerase: BcanWSM471_04980, BcanWSM471_11190.
(R)-3-Hydroxybutanoyl-CoA <=> Poly-beta-hydroxybutyrate. n (R)-3-Hydroxybutanoyl-CoA <=> Poly-beta-hydroxybutyrate + n CoA (R04254, EC 2.3.1.304). Catalysed by poly[(R)-3-hydroxyalkanoate] polymerase subunit PhaC: BcanWSM471_13735, phaC (BcanWSM471_19105), BcanWSM471_26855.
Poly-beta-hydroxybutyrate <=> (R)-3-((R)-3-Hydroxybutanoyloxy)butanoate. Poly-beta-hydroxybutyrate + H2O <=> Poly[(R)-3-hydroxybutanoate]x + (R)-3-((R)-3-Hydroxybutanoyloxy)butanoate (R05118, EC 3.1.1.75). Catalysed by poly(3-hydroxybutyrate) depolymerase: phaZ (BcanWSM471_29590), phaZ (BcanWSM471_36290).
3-Oxopropanoate <=> beta-Alanine. L-Alanine + 3-Oxopropanoate <=> Pyruvate + beta-Alanine (R00907, EC 2.6.1.18). Catalysed by beta-alanine--pyruvate transaminase: BcanWSM471_09285.
Propanoyl-CoA <=> Propanoyl phosphate. Propanoyl-CoA + Orthophosphate <=> Propanoyl phosphate + CoA (R00921, EC 2.3.1.8). Catalysed by phosphate acetyltransferase: BcanWSM471_19395.
Methylmalonate <=> (R)-Methylmalonyl-CoA. Methylmalonate + CoA + ATP <=> (R)-Methylmalonyl-CoA + AMP + Diphosphate (R03383, EC 6.2.1.-). Catalysed by malonyl-CoA/methylmalonyl-CoA synthetase: BcanWSM471_01785.
Propanoyl-CoA <=> 2-Methylacetoacetyl-CoA. Propanoyl-CoA + Acetyl-CoA <=> CoA + 2-Methylacetoacetyl-CoA (R00927, EC 2.3.1.16). Catalysed by acetyl-CoA acyltransferase: BcanWSM471_05835, BcanWSM471_08270, BcanWSM471_32425, BcanWSM471_33900.
2-Chloro-3-oxoadipate <=> 2,5-Dichloro-4-oxohex-2-enedioate. 2,5-Dichloro-4-oxohex-2-enedioate + 2 NADH + 2 H+ <=> 2-Chloro-3-oxoadipate + Hydrochloric acid + 2 NAD+ (R06848, EC 1.3.1.32). Catalysed by maleylacetate reductase: BcanWSM471_15765, BcanWSM471_35855.
2,5-Dichloro-4-oxohex-2-enedioate <=> 2,5-Dichloro-carboxymethylenebut-2-en-4-olide. 2,5-Dichloro-carboxymethylenebut-2-en-4-olide + H2O <=> 2,5-Dichloro-4-oxohex-2-enedioate (R06835, EC 3.1.1.45). Catalysed by carboxymethylenebutenolidase: BcanWSM471_11520, BcanWSM471_30115, BcanWSM471_32705, BcanWSM471_36515.
Fumarate <=> L-Aspartate. L-Aspartate <=> Fumarate + Ammonia (R00490, EC 4.3.1.1). Catalysed by aspartate ammonia-lyase: BcanWSM471_06595, BcanWSM471_34440.
L-Glutamate <=> L-Glutamine. L-Glutamine + H2O <=> L-Glutamate + Ammonia (R00256, EC 3.5.1.2, 6.3.5.5). Catalysed by glutaminase: glsA (BcanWSM471_17015), glsA (BcanWSM471_21445); carbamoyl-phosphate synthase large subunit: carB; carbamoyl-phosphate synthase small subunit: carA; phosphoribosylformylglycinamidine synthase subunit PurQ / glutaminase: purQ.
L-Glutamate <=> D-Glutamate (R00260, EC 5.1.1.3). Catalysed by glutamate racemase: murI (BcanWSM471_25300).
2-Oxoglutarate <=> L-Glutamate. 2 L-Glutamate + NADP+ <=> L-Glutamine + 2-Oxoglutarate + NADPH + H+ (R00114, EC 1.4.1.13). Catalysed by glutamate synthase (NADPH) large chain: gltB; glutamate synthase (NADPH) small chain: BcanWSM471_33620.
L-Glutamate <=> (S)-1-Pyrroline-5-carboxylate. (S)-1-Pyrroline-5-carboxylate + NAD+ + 2 H2O <=> L-Glutamate + NADH + H+ (R00707, EC 1.2.1.88). Catalysed by RHH-type transcriptional regulator, proline utilization regulon repressor / proline dehydrogenase / delta 1-pyrroline-5-carboxylate dehydrogenase: putA.
Glyoxylate <=> 2-Hydroxy-3-oxopropanoate. 2 Glyoxylate <=> 2-Hydroxy-3-oxopropanoate + CO2 (R00013, EC 4.1.1.47). Catalysed by tartronate-semialdehyde synthase: gcl (BcanWSM471_15145).
Glyoxylate <=> Glycolate. Glycolate + NADP+ <=> Glyoxylate + NADPH + H+ (R00465, EC 1.1.1.79). Catalysed by glyoxylate/hydroxypyruvate reductase: BcanWSM471_29600, BcanWSM471_31300.
(4R)-4-Hydroxy-2-oxoglutarate <=> L-erythro-4-Hydroxyglutamate. L-erythro-4-Hydroxyglutamate + 2-Oxoglutarate <=> (4R)-4-Hydroxy-2-oxoglutarate + L-Glutamate (R05052, EC 2.6.1.1). Catalysed by aspartate aminotransferase: BcanWSM471_32525.
L-erythro-4-Hydroxyglutamate <=> L-1-Pyrroline-3-hydroxy-5-carboxylate. L-1-Pyrroline-3-hydroxy-5-carboxylate + NAD+ + 2 H2O <=> L-erythro-4-Hydroxyglutamate + NADH + H+ (R04444, EC 1.2.1.88). Catalysed by RHH-type transcriptional regulator, proline utilization regulon repressor / proline dehydrogenase / delta 1-pyrroline-5-carboxylate dehydrogenase: putA.
L-erythro-4-Hydroxyglutamate <=> L-1-Pyrroline-3-hydroxy-5-carboxylate. L-1-Pyrroline-3-hydroxy-5-carboxylate + NADP+ + 2 H2O <=> L-erythro-4-Hydroxyglutamate + NADPH + H+ (R04445, EC 1.2.1.88). Catalysed by RHH-type transcriptional regulator, proline utilization regulon repressor / proline dehydrogenase / delta 1-pyrroline-5-carboxylate dehydrogenase: putA.
L-erythro-4-Hydroxyglutamate <=> L-4-Hydroxyglutamate semialdehyde. L-erythro-4-Hydroxyglutamate + NADH + H+ <=> L-4-Hydroxyglutamate semialdehyde + NAD+ + H2O (R05051, EC 1.2.1.88). Catalysed by RHH-type transcriptional regulator, proline utilization regulon repressor / proline dehydrogenase / delta 1-pyrroline-5-carboxylate dehydrogenase: putA.
(4R)-4-Hydroxy-2-oxoglutarate <=> L-erythro-4-Hydroxyglutamate. D-Aspartate + (4R)-4-Hydroxy-2-oxoglutarate <=> Oxaloacetate + L-erythro-4-Hydroxyglutamate (R05053, EC 2.6.1.21). Catalysed by D-alanine transaminase: BcanWSM471_33360.
Glyoxylate <=> Glycolate. Glycolate + Acceptor <=> Glyoxylate + Reduced acceptor (R00476, EC 1.1.99.14). Catalysed by glycolate dehydrogenase FAD-linked subunit: BcanWSM471_33145; glycolate dehydrogenase FAD-binding subunit: BcanWSM471_33140; glycolate dehydrogenase iron-sulfur subunit: glcF.
L-Serine + Glyoxylate <=> Glycine + Hydroxypyruvate. L-Serine + Pyruvate <=> Hydroxypyruvate + L-Alanine (R00585, EC 2.6.1.51). Catalysed by alanine-glyoxylate transaminase / serine-glyoxylate transaminase / serine-pyruvate transaminase: BcanWSM471_02395, BcanWSM471_26725.
Pyridoxine <=> Pyridoxine phosphate. ATP + Pyridoxine <=> ADP + Pyridoxine phosphate (R01909, EC 2.7.1.35). Catalysed by pyridoxine kinase: pdxY (BcanWSM471_18485).
Hydroxypyruvate <=> 2-Hydroxy-3-oxopropanoate (R01394, EC 5.3.1.22). Catalysed by hydroxypyruvate isomerase: hyi (BcanWSM471_15150).
Glycine <=> L-Threonine. L-Threonine <=> Glycine + Acetaldehyde (R00751, EC 4.1.2.48). Catalysed by threonine aldolase: BcanWSM471_25325.
alpha-Aminopropiononitrile <=> Alanine. alpha-Aminopropiononitrile + 2 H2O <=> Alanine + Ammonia (R03542, EC 3.5.5.1). Catalysed by nitrilase: BcanWSM471_22980.
gamma-Amino-gamma-cyanobutanoate <=> Glutamate. gamma-Amino-gamma-cyanobutanoate + 2 H2O <=> Glutamate + Ammonia (R01887, EC 3.5.5.1). Catalysed by nitrilase: BcanWSM471_22980.
Oxaloacetate <=> Pyruvate. Oxaloacetate <=> Pyruvate + CO2 (R00217, EC 4.1.1.112). Catalysed by oxaloacetate decarboxylase: BcanWSM471_23270.
Pyruvate <=> (S)-Lactate. (S)-Lactate + 2 Ferricytochrome c <=> Pyruvate + 2 Ferrocytochrome c + 2 H+ (R00196, EC 1.1.2.3). Catalysed by L-lactate dehydrogenase (cytochrome): BcanWSM471_32480.
Acetate <=> Acetyl adenylate. ATP + Acetate <=> Diphosphate + Acetyl adenylate (R00316, EC 6.2.1.1). Catalysed by acetyl-CoA synthetase: acs, BcanWSM471_17165, BcanWSM471_32265.
Acetyl adenylate <=> Acetyl-CoA. Acetyl adenylate + CoA <=> AMP + Acetyl-CoA (R00236, EC 6.2.1.1). Catalysed by acetyl-CoA synthetase: acs, BcanWSM471_17165, BcanWSM471_32265.
Acetaldehyde <=> Acetate. Acetaldehyde + NAD+ + H2O <=> Acetate + NADH + H+ (R00710, EC 1.2.1.3). Catalysed by aldehyde dehydrogenase (NAD+): BcanWSM471_08440, BcanWSM471_13460, BcanWSM471_16340, BcanWSM471_33415.
Acetaldehyde <=> Acetate. Acetaldehyde + NADP+ + H2O <=> Acetate + NADPH + H+ (R00711, EC 1.2.1.-). Catalysed by aldehyde dehydrogenase: BcanWSM471_21405.
Methylphosphonate <=> alpha-D-Ribose 1-methylphosphonate 5-triphosphate. ATP + Methylphosphonate <=> alpha-D-Ribose 1-methylphosphonate 5-triphosphate + Adenine (R10185, EC 2.7.8.37). Catalysed by alpha-D-ribose 1-methylphosphonate 5-triphosphate synthase subunit PhnL: phnL (BcanWSM471_34880); alpha-D-ribose 1-methylphosphonate 5-triphosphate synthase subunit PhnI: BcanWSM471_34895; alpha-D-ribose 1-methylphosphonate 5-triphosphate synthase subunit PhnH: phnH (BcanWSM471_34900); alpha-D-ribose 1-methylphosphonate 5-triphosphate synthase subunit PhnG: phnG (BcanWSM471_34905).
alpha-D-Ribose 1-methylphosphonate 5-triphosphate <=> alpha-D-Ribose 1-methylphosphonate 5-phosphate. alpha-D-Ribose 1-methylphosphonate 5-triphosphate + H2O <=> alpha-D-Ribose 1-methylphosphonate 5-phosphate + Diphosphate (R10186, EC 3.6.1.63). Catalysed by alpha-D-ribose 1-methylphosphonate 5-triphosphate diphosphatase: BcanWSM471_34875, BcanWSM471_34940.
alpha-D-Ribose 1-methylphosphonate 5-phosphate <=> alpha-D-Ribose 1,2-cyclic phosphate 5-phosphate. alpha-D-Ribose 1-methylphosphonate 5-phosphate + S-Adenosyl-L-methionine + Reduced acceptor <=> alpha-D-Ribose 1,2-cyclic phosphate 5-phosphate + Methane + L-Methionine + 5'-Deoxyadenosine + Acceptor (R10204, EC 4.7.1.1). Catalysed by alpha-D-ribose 1-methylphosphonate 5-phosphate C-P lyase: BcanWSM471_34890.
alpha-D-Ribose 1,2-cyclic phosphate 5-phosphate <=> D-Ribose 1,5-bisphosphate. alpha-D-Ribose 1,2-cyclic phosphate 5-phosphate + H2O <=> D-Ribose 1,5-bisphosphate (R10205, EC 3.1.4.55). Catalysed by phosphoribosyl 1,2-cyclic phosphate phosphodiesterase: BcanWSM471_20330.
D-Ribose 1,5-bisphosphate <=> 5-Phospho-alpha-D-ribose 1-diphosphate. D-Ribose 1,5-bisphosphate + ATP <=> 5-Phospho-alpha-D-ribose 1-diphosphate + ADP (R06836, EC 2.7.4.23). Catalysed by ribose 1,5-bisphosphokinase: phnN (BcanWSM471_34870).
Pyruvate <=> (R)-Lactate. (R)-Lactate + 2 Ferricytochrome c <=> Pyruvate + 2 Ferrocytochrome c + 2 H+ (R00197, EC 1.1.2.4). Catalysed by D-lactate dehydrogenase (cytochrome): BcanWSM471_15745, BcanWSM471_28790.
Acetyl phosphate <=> Acetate. Acetyl phosphate + H2O <=> Acetate + Orthophosphate (R00317, EC 3.6.1.7). Catalysed by acylphosphatase: BcanWSM471_23265.
Pyruvate <=> L-Cysteine. L-Cysteine + H2O <=> Hydrogen sulfide + Pyruvate + Ammonia (R00782, EC 4.4.1.13). Catalysed by cysteine-S-conjugate beta-lyase: metC.
L-Cystine <=> Thiocysteine. L-Cystine + H2O <=> Pyruvate + Ammonia + Thiocysteine (R02408, EC 4.4.1.13). Catalysed by cysteine-S-conjugate beta-lyase: metC.
L-Cysteate <=> 3-Sulfopyruvate. L-Cysteate + 2-Oxoglutarate <=> 3-Sulfopyruvate + L-Glutamate (R02433, EC 2.6.1.1). Catalysed by aspartate aminotransferase: BcanWSM471_32525.
Pyruvate <=> D-Alanine. D-Alanine + 2-Oxoglutarate <=> Pyruvate + D-Glutamate (R01148, EC 2.6.1.21). Catalysed by D-alanine transaminase: BcanWSM471_33360.
D-Alanine <=> D-Alanyl-D-alanine. ATP + 2 D-Alanine <=> ADP + Orthophosphate + D-Alanyl-D-alanine (R01150, EC 6.3.2.4). Catalysed by D-alanine-D-alanine ligase: BcanWSM471_29030, BcanWSM471_32740.
Pyruvate <=> D-Alanine. D-Amino acid + Pyruvate <=> 2-Oxo acid + D-Alanine (R01344, EC 2.6.1.21). Catalysed by D-alanine transaminase: BcanWSM471_33360.
Pyruvate <=> Mercaptopyruvate. Mercaptopyruvate + Thioredoxin <=> Hydrogen sulfide + Pyruvate + Thioredoxin disulfide (R03105, EC 2.8.1.2). Catalysed by thiosulfate/3-mercaptopyruvate sulfurtransferase: BcanWSM471_11880, BcanWSM471_25455, sseA (BcanWSM471_29520).
Pyruvate <=> Acetate. Pyruvate + Ubiquinone + H2O <=> Acetate + Ubiquinol + CO2 (R03145, EC 1.2.5.1). Catalysed by pyruvate dehydrogenase (quinone): BcanWSM471_12185, poxB (BcanWSM471_32015).
3-Sulfinylpyruvate <=> 3-Sulfino-L-alanine. 3-Sulfino-L-alanine + 2-Oxoglutarate <=> 3-Sulfinylpyruvate + L-Glutamate (R02619, EC 2.6.1.1). Catalysed by aspartate aminotransferase: BcanWSM471_32525.
L-Cysteine + [Enzyme]-cysteine <=> [Enzyme]-S-sulfanylcysteine. [Enzyme]-cysteine + L-Cysteine <=> [Enzyme]-S-sulfanylcysteine + L-Alanine (R07460, EC 2.8.1.7). Catalysed by cysteine desulfurase: nifS (BcanWSM471_06775), BcanWSM471_18975.
Mercaptopyruvate <=> L-Cysteine. L-Cysteine + 2-Oxoglutarate <=> Mercaptopyruvate + Glutamate (R00896, EC 2.6.1.1). Catalysed by aspartate aminotransferase: BcanWSM471_32525.
Phosphoenolpyruvate <=> Pyruvate. Nucleoside triphosphate + Pyruvate <=> NDP + Phosphoenolpyruvate (R02320, EC 2.7.1.40). Catalysed by pyruvate kinase: pyk.
Oxaloacetate <=> L-Aspartate. L-Aspartate + H2O + Oxygen <=> Oxaloacetate + Ammonia + Hydrogen peroxide (R00357, EC 1.4.3.16). Catalysed by L-aspartate oxidase: BcanWSM471_11795.
Glyoxylate <=> Glycolate. Glycolate + NAD+ <=> Glyoxylate + NADH + H+ (R00717, EC 1.1.1.26). Catalysed by glyoxylate reductase: BcanWSM471_00520.
2-Oxoglutarate <=> Succinyl-CoA. 2-Oxoglutarate + CoA + NAD+ <=> Succinyl-CoA + CO2 + NADH + H+ (R08549, EC 1.2.1.105). Catalysed by 2-oxoglutarate dehydrogenase E1 component: BcanWSM471_02065; dihydrolipoyl dehydrogenase: lpdA; 2-oxoglutarate dehydrogenase E2 component (dihydrolipoamide succinyltransferase): odhB.
D-Glutamate <=> D-Glutamine. D-Glutamine + H2O <=> D-Glutamate + Ammonia (R01579, EC 3.5.1.2). Catalysed by glutaminase: glsA; phosphoribosylformylglycinamidine synthase subunit PurQ / glutaminase: purQ.
(3S)-Citramalyl-CoA <=> (S)-2-Methylmalate. Succinyl-CoA + (S)-2-Methylmalate <=> Succinate + (3S)-Citramalyl-CoA (R03154, EC 2.8.3.22). Catalysed by itaconate CoA-transferase: BcanWSM471_31800, BcanWSM471_32365.
Long-chain acyl-[acyl-carrier protein] <=> 5'-Methylthioadenosine. Acyl-[acyl-carrier protein] + S-Adenosyl-L-methionine <=> Acyl-carrier protein + 5'-Methylthioadenosine + N-Acyl-L-homoserine lactone (R08940, EC 2.3.1.184). Catalysed by acyl homoserine lactone synthase: BcanWSM471_08110.
Succinate semialdehyde <=> 2,4-Dihydroxyhept-2-enedioate. Succinate semialdehyde + Pyruvate <=> 2,4-Dihydroxyhept-2-enedioate (R01647, EC 4.1.2.52). Catalysed by 4-hydroxy-2-oxoheptanedioate aldolase: BcanWSM471_14150, BcanWSM471_25305.
2-Hydroxy-2,4-pentadienoate <=> 2-Hydroxy-6-oxonona-2,4-diene-1,9-dioate. 2-Hydroxy-2,4-pentadienoate + Succinate <=> 2-Hydroxy-6-oxonona-2,4-diene-1,9-dioate + H2O (R02603, EC 3.7.1.14). Catalysed by 2-hydroxy-6-oxonona-2,4-dienedioate hydrolase: BcanWSM471_04100, BcanWSM471_18230.
2-Hydroxy-6-oxoocta-2,4,7-trienoate <=> 3-Vinylcatechol. 3-Vinylcatechol + Oxygen <=> 2-Hydroxy-6-oxoocta-2,4,7-trienoate (R05404, EC 1.13.11.2). Catalysed by catechol 2,3-dioxygenase: BcanWSM471_31955, BcanWSM471_35740.
2-Methylpropanoyl-CoA <=> 2-Methylprop-2-enoyl-CoA. 2-Methylpropanoyl-CoA + Acceptor <=> 2-Methylprop-2-enoyl-CoA + Reduced acceptor (R02661, EC 1.3.8.7). Catalysed by acyl-CoA dehydrogenase: BcanWSM471_03205, BcanWSM471_03270, BcanWSM471_07015, BcanWSM471_08320, BcanWSM471_10815, BcanWSM471_13990, BcanWSM471_14025, BcanWSM471_14220, BcanWSM471_16730, BcanWSM471_24135, BcanWSM471_29950, BcanWSM471_31795, BcanWSM471_31940, BcanWSM471_35920, BcanWSM471_36045.
2-Methylprop-2-enoyl-CoA <=> (S)-3-Hydroxyisobutyryl-CoA. 2-Methylprop-2-enoyl-CoA + H2O <=> (S)-3-Hydroxyisobutyryl-CoA (R04224, EC 4.2.1.17). Catalysed by enoyl-CoA hydratase: BcanWSM471_14450; 3-hydroxyacyl-CoA dehydrogenase / enoyl-CoA hydratase / 3-hydroxybutyryl-CoA epimerase: BcanWSM471_04980, BcanWSM471_11190.
(S)-3-Hydroxyisobutyrate <=> (S)-Methylmalonate semialdehyde. (S)-3-Hydroxyisobutyrate + NAD+ <=> (S)-Methylmalonate semialdehyde + NADH + H+ (R05066, EC 1.1.1.31). Catalysed by 3-hydroxyisobutyrate dehydrogenase: mmsB (BcanWSM471_17160).
(S)-Methylmalonate semialdehyde <=> Propanoyl-CoA. (S)-Methylmalonate semialdehyde + CoA + NAD+ <=> Propanoyl-CoA + CO2 + NADH + H+ (R00935, EC 1.2.1.27). Catalysed by malonate-semialdehyde dehydrogenase (acetylating) / methylmalonate-semialdehyde dehydrogenase: BcanWSM471_17145.
(S)-Methylmalonate semialdehyde <=> Methylmalonate. (S)-Methylmalonate semialdehyde + NAD+ + H2O <=> Methylmalonate + NADH + H+ (R03869, EC 1.2.1.3). Catalysed by aldehyde dehydrogenase (NAD+): BcanWSM471_08440, BcanWSM471_13460, BcanWSM471_16340, BcanWSM471_33415.
(S)-Methylmalonate semialdehyde <=> L-3-Aminoisobutanoate. L-Alanine + (S)-Methylmalonate semialdehyde <=> Pyruvate + L-3-Aminoisobutanoate (R04187, EC 2.6.1.18). Catalysed by beta-alanine--pyruvate transaminase: BcanWSM471_09285.
Phosphatidylcholine <=> Phosphatidate. Phosphatidylcholine + H2O <=> Phosphatidate + Choline (R01310, EC 3.1.4.4). Catalysed by phospholipase D1/2: BcanWSM471_20400.
D-Phenylalanine <=> Phenylpyruvate. D-Phenylalanine + H2O + Quinone <=> Phenylpyruvate + Ammonia + Hydroquinone (R01374, EC 1.4.5.1). Catalysed by D-amino-acid dehydrogenase: BcanWSM471_09290, BcanWSM471_30055.
Phenylpyruvate <=> 2-Hydroxyphenylacetate. Phenylpyruvate + Oxygen <=> 2-Hydroxyphenylacetate + CO2 (R01372, EC 1.13.11.27). Catalysed by 4-hydroxyphenylpyruvate dioxygenase: hppD.
D-Phenylalanine <=> Phenylpyruvate. D-Phenylalanine + 2-Oxoglutarate <=> Phenylpyruvate + D-Glutamate (R01582, EC 2.6.1.21). Catalysed by D-alanine transaminase: BcanWSM471_33360.
2-Phenylacetamide <=> Phenylacetic acid. 2-Phenylacetamide + H2O <=> Phenylacetic acid + Ammonia (R02540, EC 3.5.1.4). Catalysed by amidase: BcanWSM471_02690, BcanWSM471_02905, BcanWSM471_04700, BcanWSM471_05470, BcanWSM471_13870, BcanWSM471_16010, BcanWSM471_16820, BcanWSM471_29695, BcanWSM471_31995, BcanWSM471_35965.
Benzene-1,2,4-triol <=> 2-Maleylacetate. Benzene-1,2,4-triol + Oxygen <=> 2-Maleylacetate (R03891, EC 1.13.11.37). Catalysed by hydroxyquinol 1,2-dioxygenase: BcanWSM471_13360, BcanWSM471_15750.
Benzene-1,2,4-triol <=> 3-Hydroxy-cis,cis-muconate. Benzene-1,2,4-triol + Oxygen <=> 3-Hydroxy-cis,cis-muconate (R04061, EC 1.13.11.37). Catalysed by hydroxyquinol 1,2-dioxygenase: BcanWSM471_13360, BcanWSM471_15750.
2,5-Dihydroxybenzoate <=> Maleylpyruvate. 2,5-Dihydroxybenzoate + Oxygen <=> Maleylpyruvate (R02656, EC 1.13.11.4). Catalysed by gentisate 1,2-dioxygenase: gtdA (BcanWSM471_03315).
3-Fumarylpyruvate <=> Fumarate + Pyruvate. 3-Fumarylpyruvate + H2O <=> Fumarate + Pyruvate (R01085, EC 3.7.1.20). Catalysed by fumarylpyruvate hydrolase: BcanWSM471_26335, BcanWSM471_29965.
L-Phenylalanine <=> 2-Phenylacetamide. L-Phenylalanine + Oxygen <=> 2-Phenylacetamide + CO2 (R00698, EC 1.11.1.21). Catalysed by catalase-peroxidase: katG (BcanWSM471_00475).
L-Phenylalanine <=> Phenethylamine. L-Phenylalanine <=> Phenethylamine + CO2 (R00699, EC 4.1.1.28). Catalysed by aromatic-L-amino-acid/L-tryptophan decarboxylase: BcanWSM471_25955.
Mandelonitrile <=> Prunasin. Prunasin + H2O <=> Mandelonitrile + D-Glucose (R02558, EC 3.2.1.21). Catalysed by beta-glucosidase: BcanWSM471_27390.
Prunasin <=> Amygdalin. Prunasin + D-Glucose <=> Amygdalin + H2O (R02985, EC 3.2.1.21). Catalysed by beta-glucosidase: BcanWSM471_27390.
Quercetin <=> Isoquercitrin. Isoquercitrin + H2O <=> Quercetin + beta-D-Glucose (R13065, EC 3.2.1.21). Catalysed by beta-glucosidase: BcanWSM471_27390.
Ferulate <=> Feruloyl-CoA. Ferulate + CoA + ATP <=> Feruloyl-CoA + Products of ATP breakdown (R05744, EC 6.2.1.34). Catalysed by trans-feruloyl-CoA synthase: BcanWSM471_05695, BcanWSM471_33880, BcanWSM471_35590.
4-Coumaryl alcohol <=> p-Hydroxyphenyl lignin (R04007, EC 1.11.1.21). Catalysed by catalase-peroxidase: katG.
Coniferyl alcohol <=> Guaiacyl lignin (R02596, EC 1.11.1.21). Catalysed by catalase-peroxidase: katG.
Sinapyl alcohol <=> Syringyl lignin (R03919, EC 1.11.1.21). Catalysed by catalase-peroxidase: katG.

The pathway described above: Metabolic pathways - Bradyrhizobium canariense
KEGG pathway bcan01100
